A KEGG organism pathway
Organism: Nitratidesulfovibrio vulgaris Hildenborough (Prokaryotes > Bacteria > Thermodesulfobacteriota > Nitratidesulfovibrio)
Projected from a reference pathway through KEGG orthologs, so not all of it need apply to this organism.

Reaction sequence 1
(1) Phosphatidate => CDP-diacylglycerol. CTP + Phosphatidate <=> Diphosphate + CDP-diacylglycerol (R01799, EC 2.7.7.41). Catalysed by phosphatidate cytidylyltransferase: cdsA (DVU_0868).
(2) CDP-diacylglycerol => Phosphatidylserine. CDP-diacylglycerol + L-Serine <=> CMP + Phosphatidylserine (R01800, EC 2.7.8.8). Catalysed by CDP-diacylglycerol---serine O-phosphatidyltransferase: pssA (DVU_2980).
(3) Phosphatidylserine => Phosphatidylethanolamine. Phosphatidylserine <=> Phosphatidylethanolamine + CO2 (R02055, EC 4.1.1.65). Catalysed by phosphatidylserine decarboxylase: DVU_2979.

Further reactions
1,2-Diacyl-sn-glycerol => Phosphatidate. ATP + 1,2-Diacyl-sn-glycerol <=> ADP + Phosphatidate (R02240, EC 2.7.1.107). Catalysed by diacylglycerol kinase (ATP): dgkA (DVU_3377).
sn-Glycero-3-phosphocholine => sn-Glycerol 3-phosphate + Choline. sn-Glycero-3-phosphocholine + H2O <=> Choline + sn-Glycerol 3-phosphate (R01030, EC 3.1.4.46). Catalysed by glycerophosphoryl diester phosphodiesterase: DVU_0176.
sn-Glycerol 3-phosphate <=> Glycerone phosphate. sn-Glycerol 3-phosphate + NAD+ <=> Glycerone phosphate + NADH + H+ (R00842, EC 1.1.1.94). Catalysed by glycerol-3-phosphate dehydrogenase (NAD(P)+): gpsA (DVU_3159).
1-Acyl-sn-glycerol 3-phosphate => Phosphatidate. Phosphatidate + CoA <=> 1-Acyl-sn-glycerol 3-phosphate + Acyl-CoA (R02241, EC 2.3.1.51). Catalysed by 1-acyl-sn-glycerol-3-phosphate acyltransferase: DVU_1688.
Glycerone phosphate => sn-Glycerol 1-phosphate. sn-Glycerol 1-phosphate + NAD+ <=> Glycerone phosphate + NADH + H+ (R05679, EC 1.1.1.261). Catalysed by glycerol-1-phosphate dehydrogenase [NAD(P)+]: DVUA0098.
Glycerone phosphate => sn-Glycerol 1-phosphate. sn-Glycerol 1-phosphate + NADP+ <=> Glycerone phosphate + NADPH + H+ (R05680, EC 1.1.1.261). Catalysed by glycerol-1-phosphate dehydrogenase [NAD(P)+]: DVUA0098.
sn-Glycerol 3-phosphate <=> Glycerone phosphate. sn-Glycerol 3-phosphate + NADP+ <=> Glycerone phosphate + NADPH + H+ (R00844, EC 1.1.1.94). Catalysed by glycerol-3-phosphate dehydrogenase (NAD(P)+): gpsA.
sn-Glycerol 3-phosphate <=> Glycerone phosphate. sn-Glycerol 3-phosphate + FAD <=> Glycerone phosphate + FADH2 (R00848, EC 1.1.5.3). Catalysed by glycerol-3-phosphate dehydrogenase: DVU_1940, DVU_2673, DVU_3132; glycerol-3-phosphate dehydrogenase subunit B: DVU_1939.
sn-Glycerol 3-phosphate => 1-Acyl-sn-glycerol 3-phosphate. Acyl phosphate + sn-Glycerol 3-phosphate <=> 1-Acyl-sn-glycerol 3-phosphate + Orthophosphate (R12241, EC 2.3.1.275). Catalysed by acyl phosphate:glycerol-3-phosphate acyltransferase: DVU_3208.
sn-Glycero-3-phosphoethanolamine => Ethanolamine + sn-Glycerol 3-phosphate. sn-Glycero-3-phosphoethanolamine + H2O <=> Ethanolamine + sn-Glycerol 3-phosphate (R01470, EC 3.1.4.46). Catalysed by glycerophosphoryl diester phosphodiesterase: DVU_0176.
CDP-diacylglycerol => Phosphatidylglycerophosphate. CDP-diacylglycerol + sn-Glycerol 3-phosphate <=> CMP + Phosphatidylglycerophosphate (R01801, EC 2.7.8.5). Catalysed by CDP-diacylglycerol---glycerol-3-phosphate 3-phosphatidyltransferase: pgsA (DVU_1846).
Phosphatidylglycerophosphate => Phosphatidylglycerol. Phosphatidylglycerophosphate + H2O <=> Phosphatidylglycerol + Orthophosphate (R02029, EC 3.1.3.27). Catalysed by phosphatidylglycerophosphatase A: DVU_0528.
Phosphatidylglycerol => Cardiolipin. 2 Phosphatidylglycerol <=> Cardiolipin + Glycerol (R07390, EC 2.7.8.-). Catalysed by cardiolipin synthase A/B: cls (DVU_0424).

The pathway described above: Glycerophospholipid metabolism - Nitratidesulfovibrio vulgaris Hildenborough
KEGG pathway dvu00564
Class: Metabolism > Lipid metabolism

Modules complete in this genome
Phosphatidylethanolamine (PE) biosynthesis, PA => PS => PE (M00093)
